# Triacylglycerol Degradation TG(20:1(11Z)/18:3(9Z,12Z,15Z)/16:0) (SMP0013689, PW014553)

Organism: Arabidopsis thaliana
Category: Metabolite Pathway / Metabolic

## Reactions and transport
1. Water + TG(20:1(11Z)/18:3(9Z,12Z,15Z)/16:0) => Palmitic acid + Hydrogen Ion + DG(20:1(11Z)/18:3(9Z,12Z,15Z)/0:0); catalysed by triacylglycerol lipase (SDP1); EC 3.1.1.3
2. Water + DG(20:1(11Z)/18:3(9Z,12Z,15Z)/0:0) => MG(0:0/18:3(9Z,12Z,15Z)/0:0) + Hydrogen Ion + 11Z-Eicosenoic acid; catalysed by diglyceride lipase (?); EC 3.1.1.34/3.1.1.79
3. MG(0:0/18:3(9Z,12Z,15Z)/0:0) => MG(18:3(9Z,12Z,15Z)/0:0/0:0); spontaneous
4. Water + MG(18:3(9Z,12Z,15Z)/0:0/0:0) => Glycerol + Alpha-Linolenic acid + Hydrogen Ion; catalysed by acylhydrolase (DSEL); EC 3.1.1.23
5. Glycerol + Adenosine triphosphate <=> Adenosine diphosphate + Hydrogen Ion + Glycerol 3-phosphate; catalysed by glycerol kinase (NHO1); EC 2.7.1.30
6. Transport: Glycerol 3-phosphate [Cytosol] => Glycerol 3-phosphate [Mitochondrial Inner Membrane]; transporter: glycerol 3-phosphate transporter (?)
7. Glycerol 3-phosphate + an electron-transfer quinone => Glycerone phosphate + electron-transfer quinol; catalysed by glycerol-3-phosphate dehydrogenase (SDP6); EC 1.1.5.3

## Linked pathways
diacylglycerol and triacylglycerol biosynthesis via TG(20:1(11Z)/18:3(9Z,12Z,15Z)/16:0)

## Proteins
glycerol kinase (NHO1, Q9M8L4); acylhydrolase (DSEL, O49523); glycerol 3-phosphate transporter (?, Z0Z000); glycerol-3-phosphate dehydrogenase (SDP6, Q9SS48); diglyceride lipase (?, Z0Z000); triacylglycerol lipase (SDP1, Q9LZA6)

## Metabolites
11Z-Eicosenoic acid; Adenosine diphosphate; Adenosine triphosphate; Alpha-Linolenic acid; DG(20:1(11Z)/18:3(9Z,12Z,15Z)/0:0); Glycerol; Glycerol 3-phosphate; Glycerone phosphate; Hydrogen Ion; MG(0:0/18:3(9Z,12Z,15Z)/0:0); MG(18:3(9Z,12Z,15Z)/0:0/0:0); Palmitic acid; TG(20:1(11Z)/18:3(9Z,12Z,15Z)/16:0); Water; an electron-transfer quinone; electron-transfer quinol

## Summary
In higher plants, the primary seed storage reserve is triacylglycerol rather than carbohydrates. Thus, triacylglycerol degradation is an important pathway from which plants obtain energy for growth. First, triacylglycerol lipase, an enzyme localized to the oil body (storage vacuole) membrane, catalyzes the conversion of a triglyceride into a 1,2-diglyceride. Second, the predicted enzyme diglyceride lipase (coloured orange in the image) is theorized to catalyze the conversion of a 1,2-diglyceride iinto a 2-acylglycerol. Third, a 2-acylglycerol is spontaneously converted into a 1-monoglyceride. Fourth, acylhydrolase catalyzes the conversion of a 1-monoglyceride into glycerol. Fifth, glycerol kinase catalyzes the conversion of glycerol into glycerol 3-phosphate. Sixth, glycerol-3-phosphate dehydrogenase (coloured dark green in the image), localized to the mitochondrial inner membrane, catalyzes the conversion of glycerol 3-phosphate into glycerone phosphate.

## References
PMID 22303259, PMID 21477884, PMID 14756771, PMID 12586344, PMID 11130712, PMID 27862469, PMID 11130713